Cardiolipin Biosynthesis CL(14:0/18:1(9Z)/22:5(7Z,10Z,13Z,16Z,19Z)/14:0) (SMP0661507)

Organism: Rattus norvegicus
Category: Metabolite Pathway / Metabolic
Propagated by homology from SMP0220989

Summary
Cardiolipin (CL) is an important component of the inner mitochondrial membrane where it constitutes about 20% of the total lipid composition. It is essential for the optimal function of numerous enzymes that are involved in mitochondrial energy metabolism (Wikipedia). Cardiolipin biosynthesis occurs mainly in the mitochondria, but there also exists an alternative synthesis route for CDP-diacylglycerol that takes place in the endoplasmic reticulum. This second route may supplement this pathway. All membrane-localized enzymes are coloured dark green in the image. First, dihydroxyacetone phosphate (or glycerone phosphate) from glycolysis is used by the cytosolic enzyme glycerol-3-phosphate dehydrogenase [NAD(+)] to synthesize sn-glycerol 3-phosphate. Second, the mitochondrial outer membrane enzyme glycerol-3-phosphate acyltransferase esterifies an acyl-group to the sn-1 position of sn-glycerol 3-phosphate to form 1-acyl-sn-glycerol 3-phosphate (lysophosphatidic acid or LPA). Third, the enzyme 1-acyl-sn-glycerol-3-phosphate acyltransferase converts LPA into phosphatidic acid (PA or 1,2-diacyl-sn-glycerol 3-phosphate) by esterifying an acyl-group to the sn-2 position of the glycerol backbone. PA is then transferred to the inner mitochondrial membrane to continue cardiolipin synthesis. Fourth, magnesium-dependent phosphatidate cytidylyltransferase catalyzes the conversion of PA into CDP-diacylglycerol. Fifth, CDP-diacylglycerol--glycerol-3-phosphate 3-phosphatidyltransferase synthesizes phosphatidylglycerophosphate (PGP). Sixth, phosphatidylglycerophosphatase and protein-tyrosine phosphatase dephosphorylates PGP to form phosphatidylglycerol (PG). Last, cardiolipin synthase catalyzes the synthesis of cardiolipin by transferring a phosphatidyl group from a second CDP-diacylglycerol to PG. It requires a divalent metal cation cofactor.

References
PMID 15057822, PMID 22673903, PMID 15489334, PMID 15632090